L-ornithine biosynthesis I in an organism or community that the file does not name
Subsystem of BU (cumbof/muODE), a genome-scale metabolic model of an organism or community that the file does not name. It holds 4 reactions and 4 genes.

- 2-Oxoglutarate + N-Acetylornithine <=> L-Glutamate + 2-Acetamido-5-oxopentanoate in the cytosol. N2-Acetyl-L-ornithine:2-oxoglutarate aminotransferase (EC 2.6.1.11), encoded by CP102263_1_458. KEGG R02283; MetaNetX MNXR95388.
- L-Glutamate + Acetyl-CoA => H+ + CoA + N-Acetyl-L-glutamate in the cytosol. Acetyl-CoA:L-glutamate N-acetyltransferase (EC 2.3.1.1), encoded by CP102263_1_463. KEGG R00259; MetaNetX MNXR95259.
- ATP + N-Acetyl-L-glutamate <=> ADP + n-acetylglutamyl-phosphate in the cytosol. ATP:N-acetyl-L-glutamate 5-phosphotransferase (EC 2.7.2.8), encoded by CP102263_1_1163. KEGG R02649; MetaNetX MNXR95256.
- Phosphate + NADP + 2-Acetamido-5-oxopentanoate <=> H+ + NADPH + n-acetylglutamyl-phosphate in the cytosol. N-acetyl-L-glutamate-5-semialdehyde:NADP+ 5-oxidoreductase (phosphrylating) (EC 1.2.1.38), encoded by CP102263_1_457. KEGG R03443; MetaNetX MNXR95530.

Genes: CP102263_1_463, CP102263_1_458, CP102263_1_1163, CP102263_1_457